AGORA2 Bacillus cereus BAG1X2 1: Tetrahydrobiopterin metabolism
Organism: Bacillus cereus BAG1X2 1
5 reactions and 8 genes.

reaction | equation | compartment | EC | gene rule | PMID
GTP Cyclohydrolase I | GTP + H2O -> 7,8-dihydroneopterin 3-triphosphate(4-) + Formate + H+ | cytosol | 3.5.4.16 | 1053173.3.1357_1.peg or 1053173.3.5830_1.peg | -
6-Pyruvoyltetrahydropterin Synthase | 7,8-dihydroneopterin 3-triphosphate(4-) -> 6-pyruvoyl-5,6,7,8-tetrahydropterin + triphosphate(5-) | cytosol | 4.2.3.12 | WP_002090553.1 or WP_000368414.1 | -
Tetrahydrobiopterin-4A-Carbinolamine Dehydratase | 4a-hydroxytetrahydrobiopterin -> 6,7-dihydrobiopterin + H2O | cytosol | - | ICI_RS20845 or WP_016080229.1 | -
6, 7-Dihydropteridine Reductase | 6,7-dihydrobiopterin + H+ + NADH -> NAD+ + 5,6,7,8-tetrahydrobiopterin | cytosol | 1.5.1.34 | ICI_RS14230 or ICI_RS15405 | -
NADPH:6, 7-Dihydropteridine Oxidoreductase Ec:1.5.1.34 | 6,7-dihydrobiopterin + H+ + NADPH -> NADP+ + 5,6,7,8-tetrahydrobiopterin | cytosol | - | ICI_RS14230 or ICI_RS15405 | -

Genes: ICI_RS14230, ICI_RS15405, 1053173.3.1357_1.peg, 1053173.3.5830_1.peg, WP_002090553.1, WP_000368414.1, ICI_RS20845, WP_016080229.1